# Cysteine and methionine metabolism - Bacillus anthracis Ames
KEGG pathway ban00270
Organism: Bacillus anthracis Ames (Prokaryotes > Bacteria > Bacilli > Bacillus)
Derived from the reference map by orthology, which does not show that the pathway is active here.
Class: Metabolism > Amino acid metabolism

Cysteine and methionine are sulfur-containing amino acids. Cysteine is synthesized from serine through different pathways in different organism groups. In bacteria and plants, cysteine is converted from serine (via acetylserine) by transfer of hydrogen sulfide. In animals, methionine-derived homocysteine is used as sulfur source and its condensation product with serine (cystathionine) is converted to cysteine. Cysteine is metabolized to pyruvate in multiple routes. Methionine is an essential amino acid, which animals cannot synthesize. In bacteria and plants, methionine is synthesized from aspartate. S-Adenosylmethionine (SAM), synthesized from methionine and ATP, is a methyl group donor in many important transfer reactions including DNA methylation for regulation of gene expression. SAM may also be used to regenerate methionine in the methionine salvage pathway.

Methionine salvage pathway (module M00034, complete in this genome):
Step 1: L-Methionine => S-Adenosyl-L-methionine. Orthophosphate + Diphosphate + S-Adenosyl-L-methionine <=> ATP + L-Methionine + H2O (R00177, EC 2.5.1.6). Catalysed by S-adenosylmethionine synthetase: metK (BA_5017).
Step 2: S-Adenosyl-L-methionine => S-Adenosylmethioninamine. S-Adenosyl-L-methionine + H+ <=> S-Adenosylmethioninamine + CO2 (R00178, EC 4.1.1.50). Catalysed by S-adenosylmethionine decarboxylase: speD1 (BA_4825), speD2 (BA_5446).
Step 3: S-Adenosylmethioninamine => 5'-Methylthioadenosine. S-Adenosylmethioninamine + Putrescine <=> 5'-Methylthioadenosine + Spermidine (R01920, EC 2.5.1.16). Catalysed by spermidine synthase: BA_5445, speE (BA_5619).
Step 4: 5'-Methylthioadenosine => 5-Methylthio-D-ribose. 5'-Methylthioadenosine + H2O <=> Adenine + 5-Methylthio-D-ribose (R01401, EC 3.2.2.9). Catalysed by adenosylhomocysteine nucleosidase: BA_2564, BA_2866, BA_4602.
Step 5: 5-Methylthio-D-ribose => S-Methyl-5-thio-D-ribose 1-phosphate. ATP + 5-Methylthio-D-ribose <=> ADP + S-Methyl-5-thio-D-ribose 1-phosphate (R04143, EC 2.7.1.100). Catalysed by 5-methylthioribose kinase: BA_0346, BA_4252.
* Alternative to steps 4-5: 5'-Methylthioadenosine => S-Methyl-5-thio-D-ribose 1-phosphate. 5'-Methylthioadenosine + Orthophosphate <=> Adenine + S-Methyl-5-thio-D-ribose 1-phosphate (R01402, EC 2.4.2.28). Catalysed by purine-nucleoside/S-methyl-5'-thioadenosine phosphorylase / adenosine deaminase: BA_4040.
Step 6: S-Methyl-5-thio-D-ribose 1-phosphate <=> S-Methyl-5-thio-D-ribulose 1-phosphate (R04420, EC 5.3.1.23). Catalysed by methylthioribose-1-phosphate isomerase: mtnA (BA_0347), mtnA (BA_4251).
Step 7: S-Methyl-5-thio-D-ribulose 1-phosphate => 2,3-Diketo-5-methylthiopentyl-1-phosphate. S-Methyl-5-thio-D-ribulose 1-phosphate <=> 2,3-Diketo-5-methylthiopentyl-1-phosphate + H2O (R07392, EC 4.2.1.109). Catalysed by methylthioribulose-1-phosphate dehydratase: BA_4257.
Step 8: 2,3-Diketo-5-methylthiopentyl-1-phosphate <=> 2-Hydroxy-3-keto-5-methylthiopentenyl-1-phosphate (R07393, EC 5.3.2.5). Catalysed by 2,3-diketo-5-methylthiopentyl-1-phosphate enolase: mtnW (BA_4255).
Step 9: 2-Hydroxy-3-keto-5-methylthiopentenyl-1-phosphate => 1,2-Dihydroxy-5-(methylthio)pent-1-en-3-one. 2-Hydroxy-3-keto-5-methylthiopentenyl-1-phosphate + H2O <=> 1,2-Dihydroxy-5-(methylthio)pent-1-en-3-one + Orthophosphate (R07394, EC 3.1.3.87). Catalysed by 2-hydroxy-3-keto-5-methylthiopentenyl-1-phosphate phosphatase: mtnX (BA_4256).
Step 10: 1,2-Dihydroxy-5-(methylthio)pent-1-en-3-one => 4-Methylthio-2-oxobutanoic acid. 1,2-Dihydroxy-5-(methylthio)pent-1-en-3-one + Oxygen <=> 4-Methylthio-2-oxobutanoic acid + Formate (R07364, EC 1.13.11.54). Catalysed by 1,2-dihydroxy-3-keto-5-methylthiopentene dioxygenase: BA_4258.
Step 11: 4-Methylthio-2-oxobutanoic acid <=> L-Methionine. L-Glutamine + 4-Methylthio-2-oxobutanoic acid <=> 2-Oxoglutaramate + L-Methionine (R12507, EC 2.6.1.117). Catalysed by L-glutamine---4-(methylsulfanyl)-2-oxobutanoate aminotransferase: BA_4254.

Methionine biosynthesis, aspartate => homoserine => methionine (module M00017, complete in this genome):
Step 1: L-Aspartate => 4-Phospho-L-aspartate. ATP + L-Aspartate <=> ADP + 4-Phospho-L-aspartate (R00480, EC 2.7.2.4). Catalysed by aspartate kinase: dapG1 (BA_1811), dapG2 (BA_3936).
Step 2: 4-Phospho-L-aspartate => L-Aspartate 4-semialdehyde. L-Aspartate 4-semialdehyde + Orthophosphate + NADP+ <=> 4-Phospho-L-aspartate + NADPH + H+ (R02291, EC 1.2.1.11). Catalysed by aspartate-semialdehyde dehydrogenase: asd1 (BA_2436), asd2 (BA_3937).
Step 3: L-Aspartate 4-semialdehyde <=> L-Homoserine. L-Homoserine + NAD+ <=> L-Aspartate 4-semialdehyde + NADH + H+ (R01773, EC 1.1.1.3). Catalysed by homoserine dehydrogenase: hom1 (BA_1968), BA_2608, hom2 (BA_5654). Alternatively: L-Homoserine + NADP+ <=> L-Aspartate 4-semialdehyde + NADPH + H+ (R01775, EC 1.1.1.3). Catalysed by homoserine dehydrogenase: hom1, BA_2608, hom2.
Step 4: L-Homoserine <=> O-Succinyl-L-homoserine. Succinyl-CoA + L-Homoserine <=> CoA + O-Succinyl-L-homoserine (R01777, EC 2.3.1.46). Catalysed by homoserine O-acetyltransferase/O-succinyltransferase: BA_4983; homoserine O-succinyltransferase/O-acetyltransferase: metA (BA_5655).
Step 5: O-Succinyl-L-homoserine => L-Cystathionine. O-Succinyl-L-homoserine + L-Cysteine <=> L-Cystathionine + Succinate (R03260, EC 2.5.1.48). Catalysed by cystathionine gamma-synthase: metI (BA_4480).
Step 6: From the product of step 3: L-Homoserine => O-Phospho-L-homoserine. ATP + L-Homoserine <=> ADP + O-Phospho-L-homoserine (R01771, EC 2.7.1.39). Catalysed by homoserine kinase: thrB (BA_1970).
Step 7: O-Phospho-L-homoserine => L-Cystathionine. Reaction R13363. No gene is listed for this step.
Step 8: L-Cystathionine => L-Homocysteine. L-Cystathionine + H2O <=> L-Homocysteine + Ammonia + Pyruvate (R01286, EC 4.4.1.13). Catalysed by cysteine-S-conjugate beta-lyase: BA_4481; cysteine-S-conjugate beta-lyase: BA_5138.
Step 9: L-Homocysteine => L-Methionine. 5-Methyltetrahydrofolate + L-Homocysteine <=> Tetrahydrofolate + L-Methionine (R00946, EC 2.1.1.13). Catalysed by 5-methyltetrahydrofolate--homocysteine methyltransferase: metH (BA_4478); methionine synthase / methylenetetrahydrofolate reductase (NADH): BA_4479. Alternatively: 5-Methyltetrahydropteroyltri-L-glutamate + L-Homocysteine <=> Tetrahydropteroyltri-L-glutamate + L-Methionine (R04405, EC 2.1.1.14). Catalysed by 5-methyltetrahydropteroyltriglutamate--homocysteine methyltransferase: metE (BA_4218).

Cysteine biosynthesis, methionine => cysteine (module M00609, complete in this genome):
Step 1: L-Methionine => S-Adenosyl-L-methionine. Reaction R00177 (metK), as in step 1 of module M00034.
Step 2: S-Adenosyl-L-methionine <=> S-Adenosyl-L-homocysteine (R10404, EC 2.1.1.-). Catalysed by putative AdoMet-dependent methyltransferase: BA_4603.
Step 3: S-Adenosyl-L-homocysteine => S-Ribosyl-L-homocysteine. S-Adenosyl-L-homocysteine + H2O <=> S-Ribosyl-L-homocysteine + Adenine (R00194, EC 3.2.2.9). Catalysed by adenosylhomocysteine nucleosidase: BA_2564, BA_2866, BA_4602.
Step 4: S-Ribosyl-L-homocysteine => L-Homocysteine. S-Ribosyl-L-homocysteine <=> (S)-4,5-Dihydroxypentane-2,3-dione + L-Homocysteine (R01291, EC 4.4.1.21). Catalysed by S-ribosylhomocysteine lyase: luxS (BA_5047).
Step 5: L-Homocysteine => L-Cystathionine. O-Acetyl-L-serine + L-Homocysteine <=> L-Cystathionine + Acetate (R10305, EC 2.5.1.134). Catalysed by cystathionine beta-synthase (O-acetyl-L-serine): cysM (BA_4601).
Step 6: L-Cystathionine <=> L-Cysteine. L-Cystathionine + H2O <=> L-Cysteine + Ammonia + 2-Oxobutanoate (R01001, EC 4.4.1.1). Catalysed by cystathionine gamma-lyase / homocysteine desulfhydrase: BA_4600.

Cysteine biosynthesis, serine => cysteine (module M00021, complete in this genome):
Step 1: L-Serine <=> O-Acetyl-L-serine. L-Serine + Acetyl-CoA <=> O-Acetyl-L-serine + CoA (R00586, EC 2.3.1.30). Catalysed by serine O-acetyltransferase: cysE (BA_0088).
Step 2: O-Acetyl-L-serine + Hydrogen sulfide => L-Cysteine. O-Acetyl-L-serine + Hydrogen sulfide <=> L-Cysteine + Acetate (R00897, EC 2.5.1.47). Catalysed by cysteine synthase: cysK1 (BA_0067), cysK2 (BA_1831).

Further reactions:
* S-Adenosyl-L-methionine => S-Adenosyl-L-homocysteine. S-Adenosyl-L-methionine + DNA cytosine <=> S-Adenosyl-L-homocysteine + 5-Methylcytosine in DNA (R04858, EC 2.1.1.37). Catalysed by DNA (cytosine-5)-methyltransferase 1: BA_3814.
* L-Methionine => Methanethiol. L-Methionine + H2O <=> Methanethiol + Ammonia + 2-Oxobutanoate (R00654, EC 4.4.1.11). Catalysed by methionine-gamma-lyase: megL (BA_4906).
* Methanethiol => L-Methionine. O-Acetyl-L-homoserine + Methanethiol <=> L-Methionine + Acetate (R00651, EC 2.5.1.49). Catalysed by O-acetylhomoserine (thiol)-lyase: BA_5656.
* 4-Methylthio-2-oxobutanoic acid => L-Methionine. L-Methionine + H2O + Oxygen <=> 4-Methylthio-2-oxobutanoic acid + Ammonia + Hydrogen peroxide (R00648, EC 1.4.3.2). Catalysed by L-amino-acid oxidase: BA_1924, BA_2018.
* 5'-Methylthioadenosine => 5'-S-Methyl-5'-thioinosine. 5'-Methylthioadenosine + H2O <=> 5'-S-Methyl-5'-thioinosine + Ammonia (R09660, EC 3.5.4.31). Catalysed by 5-methylthioadenosine/S-adenosylhomocysteine deaminase: BA_1865.
* 1,2-Dihydroxy-5-(methylthio)pent-1-en-3-one => 3-(Methylthio)propanoate. 1,2-Dihydroxy-5-(methylthio)pent-1-en-3-one + Oxygen <=> 3-(Methylthio)propanoate + Formate + CO (R07363, EC 1.13.11.53). Catalysed by 1,2-dihydroxy-3-keto-5-methylthiopentene dioxygenase: BA_4258.
* S-Inosyl-L-homocysteine => S-Adenosyl-L-homocysteine. S-Adenosyl-L-homocysteine + H2O <=> S-Inosyl-L-homocysteine + Ammonia (R00193, EC 3.5.4.28). Catalysed by 5-methylthioadenosine/S-adenosylhomocysteine deaminase: BA_1865.
* L-Homoserine => O-Acetyl-L-homoserine. Acetyl-CoA + L-Homoserine <=> CoA + O-Acetyl-L-homoserine (R01776, EC 2.3.1.31). Catalysed by homoserine O-acetyltransferase/O-succinyltransferase: BA_4983; homoserine O-succinyltransferase/O-acetyltransferase: metA.
* O-Acetyl-L-homoserine => L-Homocysteine. O-Acetyl-L-homoserine + Hydrogen sulfide <=> L-Homocysteine + Acetate (R01287, EC 2.5.1.49). Catalysed by O-acetylhomoserine (thiol)-lyase: BA_5656.
* O-Acetyl-L-homoserine => L-Homocysteine. O-Acetyl-L-homoserine + Thiosulfate + Thioredoxin + H+ <=> L-Homocysteine + Sulfite + Thioredoxin disulfide + Acetate (R02026). Catalysed by cystathionine gamma-synthase: metI; O-acetylhomoserine (thiol)-lyase: BA_5656.
* O-Acetyl-L-homoserine => L-Cystathionine. O-Acetyl-L-homoserine + L-Cysteine <=> L-Cystathionine + Acetate (R03217, EC 2.5.1.48). Catalysed by cystathionine gamma-synthase: metI.
* O-Succinyl-L-homoserine => 2-Oxobutanoate. O-Succinyl-L-homoserine + H2O <=> 2-Oxobutanoate + Succinate + Ammonia (R00999, EC 2.5.1.48). Catalysed by cystathionine gamma-synthase: metI.
* 2-Oxobutanoate <=> (S)-2-Aminobutanoate. (S)-2-Aminobutanoate + 2-Oxoglutarate <=> 2-Oxobutanoate + L-Glutamate (R10991, EC 2.6.1.42). Catalysed by branched-chain amino acid aminotransferase: ilvE1 (BA_1416), ilvE2 (BA_1849).
* O-Succinyl-L-homoserine => L-Homocysteine. O-Succinyl-L-homoserine + Hydrogen sulfide <=> L-Homocysteine + Succinate (R01288, EC 2.5.1.48). Catalysed by cystathionine gamma-synthase: metI.
* L-Cysteine <=> Pyruvate. L-Cysteine + H2O <=> Hydrogen sulfide + Pyruvate + Ammonia (R00782, EC 4.4.1.1, 4.4.1.13). Catalysed by cysteine-S-conjugate beta-lyase: BA_4481; cysteine-S-conjugate beta-lyase: BA_5138; cystathionine gamma-lyase / homocysteine desulfhydrase: BA_4600.
* 3-Sulfino-L-alanine => 3-Sulfinylpyruvate. 3-Sulfino-L-alanine + 2-Oxoglutarate <=> 3-Sulfinylpyruvate + L-Glutamate (R02619, EC 2.6.1.1). Catalysed by aspartate aminotransferase: aspB (BA_1568).
* Mercaptopyruvate => 3-Mercaptolactate. 3-Mercaptolactate + NAD+ <=> Mercaptopyruvate + NADH + H+ (R03104, EC 1.1.1.27). Catalysed by L-lactate dehydrogenase: ldh1 (BA_1923), ldh2 (BA_5125), ldh3 (BA_5240).
* Mercaptopyruvate => Pyruvate. Mercaptopyruvate + Thioredoxin <=> Hydrogen sulfide + Pyruvate + Thioredoxin disulfide (R03105, EC 2.8.1.2). Catalysed by thiosulfate/3-mercaptopyruvate sulfurtransferase: BA_1599.
* L-Cysteine <=> Mercaptopyruvate. L-Cysteine + 2-Oxoglutarate <=> Mercaptopyruvate + Glutamate (R00896, EC 2.6.1.1). Catalysed by aspartate aminotransferase: aspB.
* L-Cysteate <=> 3-Sulfopyruvate. L-Cysteate + 2-Oxoglutarate <=> 3-Sulfopyruvate + L-Glutamate (R02433, EC 2.6.1.1). Catalysed by aspartate aminotransferase: aspB.
* L-Cysteine <=> D-Cysteine (R00903, EC 5.1.1.10). Catalysed by amino-acid racemase: BA_2223, BA_5005.
* D-Cysteine => Pyruvate. D-Cysteine + H2O <=> Hydrogen sulfide + Ammonia + Pyruvate (R01874, EC 4.4.1.15). Catalysed by D-cysteine desulfhydrase: BA_3236.
* L-Cystine => Thiocysteine. L-Cystine + H2O <=> Pyruvate + Ammonia + Thiocysteine (R02408, EC 4.4.1.1, 4.4.1.13). Catalysed by cysteine-S-conjugate beta-lyase: BA_4481; cysteine-S-conjugate beta-lyase: BA_5138; cystathionine gamma-lyase / homocysteine desulfhydrase: BA_4600.
* L-Serine => Dehydroalanine. L-Serine <=> Dehydroalanine + H2O (R00590, EC 4.3.1.17). Catalysed by L-serine dehydratase: sdaAA1 (BA_3307), sdaAB1 (BA_3308), sdaAA2 (BA_4360), sdaAB2 (BA_4361).
* O-Phospho-L-serine <=> 3-Phosphonooxypyruvate. O-Phospho-L-serine + 2-Oxoglutarate <=> 3-Phosphonooxypyruvate + L-Glutamate (R04173, EC 2.6.1.52). Catalysed by phosphoserine aminotransferase: serC (BA_3321).
* 3-Phosphonooxypyruvate <=> 3-Phospho-D-glycerate. 3-Phospho-D-glycerate + NAD+ <=> 3-Phosphonooxypyruvate + NADH + H+ (R01513, EC 1.1.1.95). Catalysed by D-3-phosphoglycerate dehydrogenase / 2-oxoglutarate reductase: BA_3320.
* O-Phospho-L-serine => L-Cysteine. O-Phospho-L-serine + Hydrogen sulfide <=> L-Cysteine + Orthophosphate (R07274, EC 2.5.1.47). Catalysed by cysteine synthase: cysK1, cysK2.
* L-Methionine S-oxide => L-Methionine. L-Methionine + Thioredoxin disulfide + H2O <=> L-Methionine S-oxide + Thioredoxin (R02025, EC 1.8.4.14). Catalysed by L-methionine (R)-S-oxide reductase: BA_4905.
* (2R)-3-Sulfolactate <=> 3-Sulfopyruvate. (2R)-3-Sulfolactate + NAD+ <=> 3-Sulfopyruvate + NADH + H+ (R07136, EC 1.1.1.37). Catalysed by malate dehydrogenase: mdh (BA_4837).

Modules complete in this genome:
* Cysteine biosynthesis, serine => cysteine (M00021)
* Methionine salvage pathway (M00034)
* Methionine biosynthesis, aspartate => homoserine => methionine (M00017)
* Cysteine biosynthesis, methionine => cysteine (M00609)
